One subsystem of Lactobacillus plantarum strain 1 (Tjmoutinho/Lactobacillus), a genome-scale metabolic model of Lactiplantibacillus plantarum: 3 reactions and 3 genes.
The model file names no subsystems; reactions are grouped by the subsystem or pathway that their identifiers have in BiGG, VMH, KEGG or MetaCyc, so a group may be only a fragment of its pathway.

- CTP + Ciliatine <-> PPi + H+ + CMPciliatine in the cytosol. CTP:ethanolamine-phosphate cytidylyltransferase (EC 2.7.7.14), encoded by 1590_._240_._peg_._1010.
- Pyruvate + Ciliatine <-> L-Alanine + Phosphonoacetaldehyde in the cytosol. (2-Aminoethyl)phosphonate:pyruvate aminotransferase (EC 2.6.1.37), encoded by 1590_._240_._peg_._843.
- H2O + Phosphonoacetaldehyde -> Phosphate + H+ + Acetaldehyde in the cytosol. 2-Phosphonoacetaldehyde phosphonohydrolase (EC 3.11.1.1), encoded by 1590_._240_._peg_._842.

Subsystem: Phosphonate and phosphinate metabolism